Cardiolipin Biosynthesis CL(18:2(9Z,12Z)/16:0/20:4(5Z,8Z,11Z,14Z)/20:5(5Z,8Z,11Z,14Z,17Z)) (SMP0216959)

Organism: Homo sapiens
Category: Metabolite Pathway / Metabolic

Summary:
Cardiolipin (CL) is an important component of the inner mitochondrial membrane where it constitutes about 20% of the total lipid composition. It is essential for the optimal function of numerous enzymes that are involved in mitochondrial energy metabolism (Wikipedia). Cardiolipin biosynthesis occurs mainly in the mitochondria, but there also exists an alternative synthesis route for CDP-diacylglycerol that takes place in the endoplasmic reticulum. This second route may supplement this pathway. All membrane-localized enzymes are coloured dark green in the image. First, dihydroxyacetone phosphate (or glycerone phosphate) from glycolysis is used by the cytosolic enzyme glycerol-3-phosphate dehydrogenase [NAD(+)] to synthesize sn-glycerol 3-phosphate. Second, the mitochondrial outer membrane enzyme glycerol-3-phosphate acyltransferase esterifies an acyl-group to the sn-1 position of sn-glycerol 3-phosphate to form 1-acyl-sn-glycerol 3-phosphate (lysophosphatidic acid or LPA). Third, the enzyme 1-acyl-sn-glycerol-3-phosphate acyltransferase converts LPA into phosphatidic acid (PA or 1,2-diacyl-sn-glycerol 3-phosphate) by esterifying an acyl-group to the sn-2 position of the glycerol backbone. PA is then transferred to the inner mitochondrial membrane to continue cardiolipin synthesis. Fourth, magnesium-dependent phosphatidate cytidylyltransferase catalyzes the conversion of PA into CDP-diacylglycerol. Fifth, CDP-diacylglycerol--glycerol-3-phosphate 3-phosphatidyltransferase synthesizes phosphatidylglycerophosphate (PGP). Sixth, phosphatidylglycerophosphatase and protein-tyrosine phosphatase dephosphorylates PGP to form phosphatidylglycerol (PG). Last, cardiolipin synthase catalyzes the synthesis of cardiolipin by transferring a phosphatidyl group from a second CDP-diacylglycerol to PG. It requires a divalent metal cation cofactor.

References:
PMID 16678169, PMID 21173190, PMID 22409430, PMID 16460752, PMID 24549054, PMID 7772607, PMID 14702039, PMID 17974005